Tyrosine metabolism in Bacteroides uniformis (metagenomic species pangenome msp_0046)
Subsystem of Gut microbiome atlas model msp_0046, a genome-scale metabolic model of Bacteroides uniformis (metagenomic species pangenome msp_0046). It holds 9 reactions.
The model file names no subsystems; reactions are grouped by the subsystem or pathway that their identifiers have in BiGG, VMH, KEGG or MetaCyc, so a group may be only a fragment of its pathway.

reaction | equation | compartment | EC | gene rule | PMID
rxn00521: L-Tyrosine phenol-lyase (deaminating) | H2O + L-Tyrosine -> NH3 + Pyruvate + Phenol | cytosol | 4.1.99.2 | - | -
rxn00801: 3-Fumarylpyruvate acylhydrolase | H2O + 3-Fumarylpyruvate -> Pyruvate + H+ + Fumarate | cytosol | 3.7.1.5 | - | -
rxn01946: 4-Hydroxyphenylacetate:CoA ligase (AMP-forming) | ATP + CoA + H+ + 4-Hydroxyphenylacetate -> PPi + AMP + 4-Hydroxyphenylacetyl-CoA | cytosol | 6.2.1.30, 6.2.1.- | - | -
rxn03055: 5-carboxymethyl-2-hydroxymuconic-semialdehyde:NAD+ oxidoreductase | H2O + NAD + 5-Carboxymethyl-2-hydroxymuconic semialdehyde -> NADH + 2 H+ + 5-Carboxymethyl-2-hydroxymuconate | cytosol | 1.2.1.45, 1.2.1.60 | - | -
rxn03040: 5-Carboxymethyl-2-hydroxymuconate | 5-Carboxymethyl-2-hydroxymuconate -> 5-Carboxy-2-oxohept-3-enedioate | cytosol | 5.3.3.10 | - | -
rxn03041: 5-Oxopent-3-ene-1,2,5-tricarboxylate carboxy-lyase | H+ + 5-Carboxy-2-oxohept-3-enedioate -> CO2 + 2-Hydroxyhepta-2,4-dienedioate | cytosol | 4.1.1.68 | - | -
rxn02885 | 2-Hydroxyhepta-2,4-dienedioate -> 2-Oxohept-3-enedioate | cytosol | 5.3.3.- | - | -
rxn03056: 5-Carboxymethyl-2-hydroxymuconic-semialdehyde:NADP+ oxidoreductase | H2O + NADP + 5-Carboxymethyl-2-hydroxymuconic semialdehyde -> NADPH + 2 H+ + 5-Carboxymethyl-2-hydroxymuconate | cytosol | 1.2.1.45 | - | -
rxn03333: 3,4-Dihydroxyphenylethyleneglycol:NAD+ oxidoreductase | NADH + H+ + 3,4-Dihydroxymandelaldehyde -> NAD + 3,4-Dihydroxyphenylethyleneglycol | cytosol | 1.1.1.1 | - | -